Valine, leucine and isoleucine degradation in an organism or community that the file does not name
Subsystem of Product (YiannisVasilas/Project), a genome-scale metabolic model of an organism or community that the file does not name. It holds 9 reactions and 43 genes.
The model file names no subsystems; reactions are grouped by the subsystem or pathway that their identifiers have in BiGG, VMH, KEGG or MetaCyc, so a group may be only a fragment of its pathway.

reaction | equation | compartment | EC | gene rule | PMID
Acyl-CoA dehydrogenase | (S)-2-Methylbutanoyl-CoA + FAD <-> 2-Methylbut-2-enoyl-CoA + FADH2 | cytosol | 1.3.99.3 | - | -
enoyl-CoA hydratase | 3-Hydroxyisovaleryl-CoA <-> 3-Methylcrotonyl-CoA + H2O | cytosol | 4.2.1.17 | 111_91 or 79_15 or 74_27 or 74_28 or 111_213 or 10_24 or 113_90 or 113_72 or 103_1 or 107_89 or 109_8 or 71_21 or 127_113 or 127_52 | -
3-methylcrotonoyl-CoA carboxylase | 3-Methylcrotonyl-CoA + ATP + HCO3- <-> 3-Methylglutaconyl-CoA + ADP + Orthophosphate | cytosol | 6.4.1.4 | 79_26 or 111_216 or 111_215 or 135_8 or 71_58 or 79_21 | -
enoyl-CoA hydratase | (S)-3-Hydroxyisobutyryl-CoA <-> 2-Methylprop-2-enoyl-CoA + H2O | cytosol | 4.2.1.17 | 111_91 or 79_15 or 74_27 or 74_28 or 111_213 or 10_24 or 113_90 or 113_72 or 103_1 or 107_89 or 109_8 or 71_21 or 127_113 or 127_52 | -
hydroxymethylglutaryl-CoA lyase | (S)-3-Hydroxy-3-methylglutaryl-CoA <-> Acetoacetate + Acetyl-CoA + H | cytosol | 4.1.3.4 | 111_214 | -
3-hydroxyacyl-CoA dehydrogenase / short chain enoyl-CoA hydratase | (2S,3S)-3-Hydroxy-2-methylbutanoyl-CoA + NAD <-> 2-Methylacetoacetyl-CoA + 2 H + NADH | cytosol | 1.1.1.178, 1.1.1.35 | 74_20 or 118_14 or 79_15 or 112_44 or 74_27 or 44_20 or 74_28 or 87_27 or 113_90 or 103_1 or 107_89 or 69_49 or 109_8 or 127_113 or 127_52 or 128_54 | -
3-hydroxyisobutyryl-coa hydrolase, mitochondrial | (S)-3-Hydroxyisobutyryl-CoA + H2O -> (S)-3-Hydroxyisobutyrate + CoA + 2 H | cytosol | 3.1.2.4 | 71_21 or 10_24 | -
3-hydroxyisobutyrate dehydrogenase | (S)-3-Hydroxyisobutyrate + NAD <-> H + (S)-Methylmalonatesemialdehyde + NADH | cytosol | 1.1.1.31, 1.1.1.35 | 128_66 or 112_33 or 71_20 | -
methylmalonate-semialdehyde dehydrogenase | CoA + (S)-Methylmalonatesemialdehyde + NAD -> CO2 + NADH + Propanoyl-CoA | cytosol | 1.2.1.27 | 69_15 or 116_5 or 40_33 or 42_13 or 109_10 or 85_13 or 83_13 or 136_10 or 133_82 or 133_40 or 107_40 or 79_33 | -